One subsystem of KBase model GCF_000007565.2, a genome-scale metabolic model of Pseudomonas putida KT2440: 5 reactions and 14 genes.
The model file names no subsystems; reactions are grouped by the subsystem or pathway that their identifiers have in BiGG, VMH, KEGG or MetaCyc, so a group may be only a fragment of its pathway.

1. (S)-3-Hydroxybutanoyl-CoA:NAD+ oxidoreductase, EC 1.1.1.211, 1.1.1.35
   NAD + (S)-3-Hydroxybutyryl-CoA ⇌ NADH + H+ + Acetoacetyl-CoA  (cytosol)
   Genes: PP_2136 and PP_0302 and PP_2047

2. Acetyl-CoA:acetyl-CoA C-acetyltransferase, EC 2.3.1.9
   2 Acetyl-CoA ⇌ CoA + Acetoacetyl-CoA  (cytosol)
   Genes: (PP_2215 and PP_0582 and PP_3355 and PP_2051 and PP_2137 and PP_3754) or (PP_2215 and PP_0582 and PP_2051 and PP_2137 and PP_4636 and PP_3754)

3. (S)-3-Hydroxybutanoyl-CoA 3-epimerase, EC 5.1.2.3
   (S)-3-Hydroxybutyryl-CoA ⇌ (R)-3-Hydroxybutanoyl-CoA  (cytosol)
   Genes: PP_2136 and PP_2047

4. (S)-3-Hydroxybutanoyl-CoA hydro-lyase, EC 4.2.1.-, 4.2.1.17, 4.2.1.55
   (S)-3-Hydroxybutyryl-CoA ⇌ H2O + Crotonyl-CoA  (cytosol)
   Genes: PP_1412 and PP_2136 and PP_3732 and PP_3726 and PP_2047

5. Butanoyl-CoA:oxygen 2-oxidoreductase, EC 1.3.3.6, 1.3.8.1, 1.3.99.-
   Crotonyl-CoA + FADH2 → FAD + H+ + Butyryl-CoA  (cytosol)
   Genes: PP_4064

Subsystem: Fatty Acid Degradation